Beta-alanine metabolism in Homo sapiens
Subsystem of blankName (saracardoso/Metabolic_Models), a genome-scale metabolic model of Homo sapiens. It holds 13 reactions and 19 genes.

1. MAR04078, EC 1.5.3.17
   H2O + O2 + spermine => 3-amino-propanal + H2O2 + spermidine  (cytosol)
   Genes: SMOX
   KEGG R09076 Closed in the default model.

2. MAR04079, EC 1.2.1.3
   3-amino-propanal + H2O + NADP+ => beta-alanine + 2 H+ + NADPH  (cytosol)
   Genes: ALDH3A2 or ALDH2 or ALDH1B1 or ALDH9A1 or ALDH7A1 Closed in the default model.

3. MAR04425, EC 6.3.2.11
   ATP + beta-alanine + histidine => AMP + carnosine + H+ + PPi  (cytosol)
   Genes: CARNS1
   Evidence: PMID 448355, 487087
   KEGG R01164; MetaNetX MNXR105319, MNXR106848

4. MAR04427, EC 3.4.13.3, 3.4.13.20
   carnosine + H2O => beta-alanine + histidine  (cytosol)
   Genes: CNDP2 or CNDP1
   Evidence: PMID 2334521, 4026801
   KEGG R01166; MetaNetX MNXR100638, MNXR106849 Closed in the default model.

5. MAR07993, EC 1.2.1.3
   3-amino-propanal + H2O + NAD+ => beta-alanine + 2 H+ + NADH  (cytosol)
   Genes: ALDH3A2 or ALDH2 or ALDH1B1 or ALDH9A1 or ALDH7A1
   MetaNetX MNXR95891 Closed in the default model.

6. MAR07991
   H2O + O2 + spermidine => 1,3-diaminopropane + 4-aminobutanal + H2O2  (cytosol)
   KEGG R01914; MetaNetX MNXR104481

7. MAR07992, EC 1.4.3.6, 1.4.3.21, 1.4.3.22
   1,3-diaminopropane + H2O + O2 => 3-amino-propanal + H+ + H2O2 + NH3  (cytosol)
   Genes: AOC1 or AOC3 or AOC2
   MetaNetX MNXR94687 Closed in the default model.

8. 1, 3-Diaminopropane:Oxygen Oxidoreductase (Deaminating) (MAR00039), EC 1.4.3.6
   1,3-diaminopropane + H2O + O2 => 3-amino-propanal + H2O2 + NH4+  (cytosol)
   Genes: AOC1 or AOC3 or AOC2
   Evidence: PMID 15035803, 8920635, 9653080
   MetaNetX MNXR94687 Closed in the default model.

9. MAR04689
   4-aminobutanal + H2O + NAD+ => 4-aminobutyrate + 2 H+ + NADH  (cytosol)
   Genes: ALDH9A1
   KEGG R02549; MetaNetX MNXR95191

10. MAR04174, EC 4.1.1.11, 4.1.1.15
   aspartate + H+ => beta-alanine + CO2  (cytosol)
   Genes: GAD1 or GAD2
   Evidence: PMID 10411630, 12887686, 1516767, 2878977, 6387051, 6707648
   KEGG R00489; MetaNetX MNXR96077

11. MAR04330, EC 2.6.1.55, 2.6.1.19
   3-oxopropanoate + glutamate => AKG + beta-alanine  (mitochondria)
   Genes: ABAT
   Evidence: PMID 10447691, 23842, 3113494, 3132542, 4154214, 4719123, 7851425
   KEGG R00908; MetaNetX MNXR95862 Closed in the default model.

12. MAR04347, EC 3.5.1.6
   3-ureidopropionate + H+ + H2O => beta-alanine + CO2 + NH3  (cytosol)
   Genes: UPB1
   Evidence: PMID 10542323, 15638804, 3678231
   KEGG R00905; MetaNetX MNXR96347 Closed in the default model.

13. MAR04735, EC 4.2.1.17
   acrylyl-CoA + H2O <=> 3-hydroxypropionyl-CoA  (mitochondria)
   Genes: HADHA and EHHADH and ECHS1
   Evidence: PMID 10671535
   KEGG R03045; MetaNetX MNXR100691

Genes: SMOX, ALDH3A2, ALDH2, ALDH1B1, ALDH9A1, ALDH7A1, GAD1, GAD2, ABAT, UPB1, CARNS1, CNDP2, CNDP1, HADHA, EHHADH, ECHS1, AOC1, AOC3, AOC2